One subsystem of SRR9206125.asm1 (Gibbons-Lab/2021_microbiome_course_data), a genome-scale metabolic model of an organism or community that the file does not name: 3 reactions and 4 genes.
The model file names no subsystems; reactions are grouped by the subsystem or pathway that their identifiers have in BiGG, VMH, KEGG or MetaCyc, so a group may be only a fragment of its pathway.

1. Acid phosphatase (FMN), EC 3.1.3.102, 3.1.3.2
   FMN C17H19N4O9P + H2O → Phosphate + Riboflavin C17H20N4O6  (cytosol)
   Genes: k141_18_63 or k141_44_55

2. GTP cyclohydrolase II
   GTP + 3 H2O → 2 5 Diamino 6 hydroxy 4 5 phosphoribosylamino pyrimidine + Formate + 2 H+ + Diphosphate  (cytosol)
   Genes: k141_70_144

3. Diaminohydroxyphosphoribosylaminopyrimidine deaminase
   2 5 Diamino 6 hydroxy 4 5 phosphoribosylamino pyrimidine + H2O + H+ → 5-Amino-6-(5'-phosphoribosylamino)uracil + Ammonium  (cytosol)
   Genes: k141_64_35

Genes: k141_18_63, k141_44_55, k141_64_35, k141_70_144

Subsystem: Riboflavin metabolism